Glycine, serine, alanine, and threonine metabolism in Enterococcus faecium E1039
Subsystem of AGORA2 Enterococcus faecium E1039, a genome-scale metabolic model of Enterococcus faecium E1039, version 2.01. It holds 10 reactions and 16 genes.

1. aspartate-semialdehyde dehydrogenase, EC 1.2.1.11
   L-Aspartate 4-semialdehyde + NADP+ + phosphate <-> 4-Phospho-L-aspartate + H+ + NADPH  (cytosol)
   Genes: 645663.4.1781_2.peg
   MetaNetX MNXR832

2. aspartate kinase, EC 2.7.2.4
   L-aspartate + ATP <-> 4-Phospho-L-aspartate + ADP  (cytosol)
   Genes: 645663.4.1780.peg
   MetaNetX MNXR861

3. choline dehydrogenase, EC 1.1.1.-, 1.1.1.1
   Choline + NAD+ -> betaine aldehyde + H+ + NADH  (cytosol)
   Genes: WP_002318804.1 or WP_002319466.1 or EFME1039_RS14050 or WP_002319497.1
   Rhea 33054; KEGG R08557; MetaNetX MNXR96697

4. L-Serine hydro-lyase (adding homocysteine)
   Hydrogen sulfide + L-serine -> L-cysteine + H2O  (cytosol)
   Genes: EFME1039_RS12460
   MetaNetX MNXR35532

5. glycine cleavage complex, EC 2.1.2.10
   S-Aminomethyldihydrolipoylprotein + 5,6,7,8-Tetrahydrofolate -> Dihydrolipolprotein + 5,10-Methylenetetrahydrofolate + Ammonium  (cytosol)
   Genes: (unknown gene and EFME1039_RS08985) or (WP_002318418.1 or EFME1039_RS04790)
   MetaNetX MNXR82977

6. glycine-cleavage complex, EC 1.8.1.4
   Dihydrolipolprotein + NAD+ -> H+ + Lipoylprotein + NADH  (cytosol)
   Genes: E6A31_RS02345 or (EFME1039_RS08985 and unknown gene) or (EFME1039_RS08985 and unknown genes
   MetaNetX MNXR2572

7. Glycine Hydroxymethyltransferase, Reversible, EC 2.1.2.1
   L-serine + 5,6,7,8-Tetrahydrofolate <-> Glycine + H2O + 5,10-Methylenetetrahydrofolate  (cytosol)
   Genes: 645663.4.682.peg
   Rhea 15484; KEGG R00945; MetaNetX MNXR100142

8. glycine C-acetyltransferase, EC 2.3.1.29
   Acetyl-CoA + Glycine <-> L-2-amino-3-oxobutanoic acid + CoA  (cytosol)
   Genes: 645663.4.807_4.peg
   MetaNetX MNXR69171

9. 3-Phospho-D-glycerateNAD+ 2-oxidoreductase, EC 1.1.1.95
   3-Phospho-D-glycerate + NAD+ <-> 3-phosphonatooxypyruvate(3-) + H+ + NADH  (cytosol)
   Genes: 645663.4.607.peg or 645663.4.645.peg
   MetaNetX MNXR4184

10. L-threonine dehydrogenase, EC 1.1.1.103
   NAD+ + L-threonine -> L-2-amino-3-oxobutanoic acid + H+ + NADH  (cytosol)
   Genes: 645663.4.808.peg
   MetaNetX MNXR69968

Genes: 645663.4.1781_2.peg, 645663.4.1780.peg, WP_002318804.1, WP_002319466.1, EFME1039_RS14050, WP_002319497.1, EFME1039_RS12460, EFME1039_RS08985, WP_002318418.1, EFME1039_RS04790, E6A31_RS02345, 645663.4.682.peg, 645663.4.807_4.peg, 645663.4.607.peg, 645663.4.645.peg, 645663.4.808.peg